A KEGG organism pathway
Organism: Streptococcus suis T15 (Prokaryotes > Bacteria > Bacilli > Streptococcus)
Genes are placed on KEGG's reference pathway by orthology. The organism may not use every step.

Reactions
UDP-N-acetyl-alpha-D-glucosamine => UDP-N-acetyl-3-(1-carboxyvinyl)-D-glucosamine. Phosphoenolpyruvate + UDP-N-acetyl-alpha-D-glucosamine <=> UDP-N-acetyl-3-(1-carboxyvinyl)-D-glucosamine + Orthophosphate (R00660, EC 2.5.1.7). Catalysed by UDP-N-acetylglucosamine 1-carboxyvinyltransferase: murA (T15_0786), T15_1634.
UDP-N-acetyl-3-(1-carboxyvinyl)-D-glucosamine => UDP-N-acetylmuramate. UDP-N-acetylmuramate + NAD+ <=> UDP-N-acetyl-3-(1-carboxyvinyl)-D-glucosamine + NADH + H+ (R03191, EC 1.3.1.98). Catalysed by UDP-N-acetylmuramate dehydrogenase: murB (T15_1153).
UDP-N-acetylmuramate => UDP-N-acetylmuramoyl-L-alanine. ATP + UDP-N-acetylmuramate + L-Alanine <=> ADP + Orthophosphate + UDP-N-acetylmuramoyl-L-alanine (R03193, EC 6.3.2.8). Catalysed by UDP-N-acetylmuramate--alanine ligase: murC (T15_1785).
UDP-N-acetylmuramoyl-L-alanine => UDP-N-acetylmuramoyl-L-alanyl-D-glutamate. ATP + UDP-N-acetylmuramoyl-L-alanine + D-Glutamate <=> ADP + Orthophosphate + UDP-N-acetylmuramoyl-L-alanyl-D-glutamate (R02783, EC 6.3.2.9). Catalysed by UDP-N-acetylmuramoylalanine--D-glutamate ligase: murD (T15_0469).
UDP-N-acetylmuramoyl-L-alanyl-D-glutamate => UDP-N-acetylmuramoyl-L-alanyl-gamma-D-glutamyl-L-lysine. ATP + UDP-N-acetylmuramoyl-L-alanyl-D-glutamate + L-Lysine <=> ADP + Orthophosphate + UDP-N-acetylmuramoyl-L-alanyl-gamma-D-glutamyl-L-lysine (R02786, EC 6.3.2.7). Catalysed by UDP-N-acetylmuramoyl-L-alanyl-D-glutamate-L-lysine ligase: murE (T15_1332).
UDP-N-acetylmuramoyl-L-alanyl-gamma-D-glutamyl-L-lysine + D-Alanyl-D-alanine => UDPMurNAc(oyl-L-Ala-D-gamma-Glu-L-Lys-D-Ala-D-Ala). ATP + UDP-N-acetylmuramoyl-L-alanyl-gamma-D-glutamyl-L-lysine + D-Alanyl-D-alanine <=> ADP + Orthophosphate + UDPMurNAc(oyl-L-Ala-D-gamma-Glu-L-Lys-D-Ala-D-Ala) (R04573, EC 6.3.2.10). Catalysed by UDP-N-acetylmuramoyl-tripeptide--D-alanyl-D-alanine ligase: murF (T15_0618).
UDPMurNAc(oyl-L-Ala-D-gamma-Glu-L-Lys-D-Ala-D-Ala) + di-trans,poly-cis-Undecaprenyl phosphate => MurAc(oyl-L-Ala-D-gamma-Glu-L-Lys-D-Ala-D-Ala)-diphospho-undecaprenol. UDPMurNAc(oyl-L-Ala-D-gamma-Glu-L-Lys-D-Ala-D-Ala) + di-trans,poly-cis-Undecaprenyl phosphate <=> UMP + MurAc(oyl-L-Ala-D-gamma-Glu-L-Lys-D-Ala-D-Ala)-diphospho-undecaprenol (R05629, EC 2.7.8.13). Catalysed by phospho-N-acetylmuramoyl-pentapeptide-transferase: mraY (T15_1804).
MurAc(oyl-L-Ala-D-gamma-Glu-L-Lys-D-Ala-D-Ala)-diphospho-undecaprenol => Undecaprenyl-diphospho-N-acetylmuramoyl-(N-acetylglucosamine)-L-alanyl-gamma-D-glutamyl-L-lysyl-D-alanyl-D-alanine. MurAc(oyl-L-Ala-D-gamma-Glu-L-Lys-D-Ala-D-Ala)-diphospho-undecaprenol + UDP-N-acetyl-alpha-D-glucosamine <=> Undecaprenyl-diphospho-N-acetylmuramoyl-(N-acetylglucosamine)-L-alanyl-gamma-D-glutamyl-L-lysyl-D-alanyl-D-alanine + UDP (R05662, EC 2.4.1.227). Catalysed by UDP-N-acetylglucosamine--N-acetylmuramyl-(pentapeptide) pyrophosphoryl-undecaprenol N-acetylglucosamine transferase: murG (T15_0470).
Undecaprenyl-diphospho-N-acetylmuramoyl-(N-acetylglucosamine)-L-alanyl-gamma-D-glutamyl-L-lysyl-D-alanyl-D-alanine => Undecaprenyl-diphospho-N-acetylmuramoyl-(N-acetylglucosamine)-L-alanyl-D-isoglutaminyl-L-lysyl-D-alanyl-D-alanine. ATP + Undecaprenyl-diphospho-N-acetylmuramoyl-(N-acetylglucosamine)-L-alanyl-gamma-D-glutamyl-L-lysyl-D-alanyl-D-alanine + Ammonia <=> ADP + Orthophosphate + Undecaprenyl-diphospho-N-acetylmuramoyl-(N-acetylglucosamine)-L-alanyl-D-isoglutaminyl-L-lysyl-D-alanyl-D-alanine (R05030, EC 6.3.5.13). Catalysed by lipid II isoglutaminyl synthase (glutamine-hydrolysing): T15_1489; lipid II isoglutaminyl synthase (glutamine-hydrolysing): T15_1488.
Undecaprenyl-diphospho-N-acetylmuramoyl-(N-acetylglucosamine)-L-alanyl-gamma-D-glutamyl-L-lysyl-D-alanyl-D-alanine => Undecaprenyl-diphospho-N-acetylmuramoyl-(N-acetylglucosamine)-L-alanyl-gamma-D-glutamyl-L-lysyl-(L-alanyl)-D-alanyl-D-alanine. L-Alanyl-tRNA + Undecaprenyl-diphospho-N-acetylmuramoyl-(N-acetylglucosamine)-L-alanyl-gamma-D-glutamyl-L-lysyl-D-alanyl-D-alanine <=> tRNA(Ala) + Undecaprenyl-diphospho-N-acetylmuramoyl-(N-acetylglucosamine)-L-alanyl-gamma-D-glutamyl-L-lysyl-(L-alanyl)-D-alanyl-D-alanine (R08779, EC 2.3.2.10). Catalysed by serine/alanine adding enzyme: murM (T15_0381).
Undecaprenyl-diphospho-N-acetylmuramoyl-(N-acetylglucosamine)-L-alanyl-gamma-D-glutamyl-L-lysyl-(L-alanyl)-D-alanyl-D-alanine => Undecaprenyl-diphospho-N-acetylmuramoyl-(N-acetylglucosamine)-L-alanyl-gamma-D-glutamyl-L-lysyl-(L-alanyl-L-alanyl)-D-alanyl-D-alanine. L-Alanyl-tRNA + Undecaprenyl-diphospho-N-acetylmuramoyl-(N-acetylglucosamine)-L-alanyl-gamma-D-glutamyl-L-lysyl-(L-alanyl)-D-alanyl-D-alanine <=> tRNA(Ala) + Undecaprenyl-diphospho-N-acetylmuramoyl-(N-acetylglucosamine)-L-alanyl-gamma-D-glutamyl-L-lysyl-(L-alanyl-L-alanyl)-D-alanyl-D-alanine (R08780, EC 2.3.2.-). Catalysed by alanine adding enzyme: T15_0382.
UDP-N-acetylmuramoyl-L-alanyl-gamma-D-glutamyl-meso-2,6-diaminopimelate + D-Alanyl-D-alanine => UDP-N-acetylmuramoyl-L-alanyl-D-glutamyl-6-carboxy-L-lysyl-D-alanyl-D-alanine. ATP + UDP-N-acetylmuramoyl-L-alanyl-gamma-D-glutamyl-meso-2,6-diaminopimelate + D-Alanyl-D-alanine <=> ADP + Orthophosphate + UDP-N-acetylmuramoyl-L-alanyl-D-glutamyl-6-carboxy-L-lysyl-D-alanyl-D-alanine (R04617, EC 6.3.2.10). Catalysed by UDP-N-acetylmuramoyl-tripeptide--D-alanyl-D-alanine ligase: murF.
UDP-N-acetylmuramoyl-L-alanyl-D-glutamyl-6-carboxy-L-lysyl-D-alanyl-D-alanine + di-trans,poly-cis-Undecaprenyl phosphate => Undecaprenyl-diphospho-N-acetylmuramoyl-L-alanyl-D-glutamyl-meso-2,6-diaminopimeloyl-D-alanyl-D-alanine. UDP-N-acetylmuramoyl-L-alanyl-D-glutamyl-6-carboxy-L-lysyl-D-alanyl-D-alanine + di-trans,poly-cis-Undecaprenyl phosphate <=> UMP + Undecaprenyl-diphospho-N-acetylmuramoyl-L-alanyl-D-glutamyl-meso-2,6-diaminopimeloyl-D-alanyl-D-alanine (R05630, EC 2.7.8.13). Catalysed by phospho-N-acetylmuramoyl-pentapeptide-transferase: mraY.
Undecaprenyl-diphospho-N-acetylmuramoyl-L-alanyl-D-glutamyl-meso-2,6-diaminopimeloyl-D-alanyl-D-alanine => Undecaprenyl-diphospho-N-acetylmuramoyl-(N-acetylglucosamine)-L-alanyl-D-glutamyl-meso-2,6-diaminopimeloyl-D-alanyl-D-alanine. Undecaprenyl-diphospho-N-acetylmuramoyl-L-alanyl-D-glutamyl-meso-2,6-diaminopimeloyl-D-alanyl-D-alanine + UDP-N-acetyl-alpha-D-glucosamine <=> Undecaprenyl-diphospho-N-acetylmuramoyl-(N-acetylglucosamine)-L-alanyl-D-glutamyl-meso-2,6-diaminopimeloyl-D-alanyl-D-alanine + UDP (R05032, EC 2.4.1.227). Catalysed by UDP-N-acetylglucosamine--N-acetylmuramyl-(pentapeptide) pyrophosphoryl-undecaprenol N-acetylglucosamine transferase: murG.
UDP-N-acetyl-3-(1-carboxyvinyl)-D-glucosamine => UDP-N-acetylmuramate. UDP-N-acetylmuramate + NADP+ <=> UDP-N-acetyl-3-(1-carboxyvinyl)-D-glucosamine + NADPH + H+ (R03192, EC 1.3.1.98). Catalysed by UDP-N-acetylmuramate dehydrogenase: murB.
D-Alanine <=> D-Alanyl-D-alanine. ATP + 2 D-Alanine <=> ADP + Orthophosphate + D-Alanyl-D-alanine (R01150, EC 6.3.2.4). Catalysed by D-alanine-D-alanine ligase: ddl (T15_0616).
di-trans,poly-cis-Undecaprenol => di-trans,poly-cis-Undecaprenyl phosphate. ATP + di-trans,poly-cis-Undecaprenol <=> ADP + di-trans,poly-cis-Undecaprenyl phosphate (R05626, EC 2.7.1.66). Catalysed by undecaprenol kinase: dgkA (T15_0557).
trans,trans-Farnesyl diphosphate => di-trans,poly-cis-Undecaprenyl diphosphate. trans,trans-Farnesyl diphosphate + 8 Isopentenyl diphosphate <=> di-trans,poly-cis-Undecaprenyl diphosphate + 8 Diphosphate (R06447, EC 2.5.1.31). Catalysed by undecaprenyl diphosphate synthase: uppS (T15_2037).
di-trans,poly-cis-Undecaprenyl diphosphate => di-trans,poly-cis-Undecaprenyl phosphate. di-trans,poly-cis-Undecaprenyl diphosphate + H2O <=> di-trans,poly-cis-Undecaprenyl phosphate + Orthophosphate (R05627, EC 3.6.1.27). Catalysed by undecaprenyl-diphosphatase: bacA (T15_1939).

Other genes on the map
mrcA (T15_0404): membrane carboxypeptidase (penicillin-binding protein) [K05366; EC 2.4.99.28, 3.4.16.4]
pbp2A (T15_2058): penicillin-binding protein 2A [K12555; EC 2.4.99.28, 3.4.16.4]
ftsW (T15_0523): cell division membrane protein [K03588; EC 2.4.99.28]
rodA (T15_1531): cell cycle protein [K05837; EC 2.4.99.28]
T15_1930: hypothetical protein [K07258; EC 3.4.16.4]
T15_1263: D-alanyl-D-alanine carboxypeptidase [K07260; EC 3.4.17.14]
pbp (T15_0112): membrane carboxypeptidase (penicillin-binding protein) [K03693]
pbp2B (T15_0614): penicillin-binding protein transpeptidase [K00687]
pbp2X (T15_1805): Peptidoglycan glycosyltransferase [K12556]

This pathway is Peptidoglycan biosynthesis - Streptococcus suis T15.
KEGG pathway ssui00550
Class: Metabolism > Glycan biosynthesis and metabolism
